Phenylalanine metabolism - Nostoc sp. PCC 7107
KEGG pathway nos00360
Organism: Nostoc sp. PCC 7107 (Prokaryotes > Bacteria > Cyanobacteriota > Nostoc)
The steps and any description are KEGG's general ones. This genome's genes are matched to them by orthology.
Class: Metabolism > Amino acid metabolism

Reactions:
- (3S)-3-Hydroxyadipyl-CoA => 3-Oxoadipyl-CoA. (3S)-3-Hydroxyadipyl-CoA + NAD+ <=> 3-Oxoadipyl-CoA + NADH + H+ (R06941, EC 1.1.1.157). Catalysed by 3-hydroxybutyryl-CoA dehydrogenase: Nos7107_3474.
- Phenylpyruvate <=> L-Phenylalanine. L-Phenylalanine + 2-Oxoglutarate <=> Phenylpyruvate + L-Glutamate (R00694, EC 2.6.1.1, 2.6.1.9). Catalysed by aspartate aminotransferase: Nos7107_1193; histidinol-phosphate aminotransferase: Nos7107_1978, Nos7107_3847.
- Phenylpyruvate => 2-Hydroxyphenylacetate. Phenylpyruvate + Oxygen <=> 2-Hydroxyphenylacetate + CO2 (R01372, EC 1.13.11.27). Catalysed by 4-hydroxyphenylpyruvate dioxygenase: Nos7107_5195.
- Phenylpyruvate <=> 2-Hydroxy-3-phenylpropenoate (R01378, EC 5.3.2.1). Catalysed by phenylpyruvate tautomerase: Nos7107_4337.
- 2-Phenylacetamide => Phenylacetic acid. 2-Phenylacetamide + H2O <=> Phenylacetic acid + Ammonia (R02540, EC 3.5.1.4). Catalysed by amidase: Nos7107_0886.
- Phenethylamine <=> Phenylacetaldehyde. Phenethylamine + Oxygen + H2O <=> Phenylacetaldehyde + Ammonia + Hydrogen peroxide (R02613, EC 1.4.3.21). Catalysed by primary-amine oxidase: Nos7107_2452.
